DNA replication - Methylophilus sp. DW102
KEGG pathway medz03030
Organism: Methylophilus sp. DW102 (Prokaryotes > Bacteria > Betaproteobacteria > Methylophilus)
Derived from the reference map by orthology, which does not show that the pathway is active here.
Only part of this genome's gene assignments is listed here.
Class: Genetic Information Processing > Replication and repair

[Genes]
* ligA (MTDW_14620): DNA ligase (NAD+) [K01972; EC 6.5.1.2]
* dnaB (MTDW_17440): replicative DNA helicase [K02314; EC 5.6.2.3]
* dnaG (MTDW_03160): DNA primase [K02316; EC 2.7.7.101]
* polA (MTDW_23330): DNA polymerase I [K02335; EC 2.7.7.7]
* dnaE (MTDW_15200): DNA polymerase III subunit alpha [K02337; EC 2.7.7.7]
* dnaN (MTDW_00020): DNA polymerase III subunit beta [K02338; EC 2.7.7.7]
* holA (MTDW_09010): DNA polymerase III subunit delta [K02340; EC 2.7.7.7]
* holB (MTDW_12600): DNA polymerase III subunit delta' [K02341; EC 2.7.7.7]
* dnaQ (MTDW_14730): DNA polymerase III subunit epsilon [K02342; EC 2.7.7.7]
* MTDW_22270: DNA polymerase III subunit epsilon [K02342; EC 2.7.7.7]
* dnaX (MTDW_15530): DNA polymerase III subunit gamma/tau [K02343; EC 2.7.7.7]
* ssb (MTDW_01250): single-strand DNA-binding protein [K03111]
* rnhA (MTDW_14740): ribonuclease HI [K03469; EC 3.1.26.4]
* rnhB (MTDW_17750): ribonuclease HII [K03470; EC 3.1.26.4]
